Pathway: Biosynthesis of cofactors - Burkholderia orbicola (part 2 of 2)
KEGG pathway bcm01240
Organism: Burkholderia orbicola (Prokaryotes > Bacteria > Betaproteobacteria > Burkholderia)
Genes are placed on KEGG's reference pathway by orthology. The organism may not use every step.

Cobalamin biosynthesis, anaerobic, uroporphyrinogen III => sirohydrochlorin => cobyrinate a,c-diamide (module M00924, partly present)
8. Cobalt-precorrin 5B => Cobalt-precorrin 6. Cobalt-precorrin 5B + S-Adenosyl-L-methionine <=> Cobalt-precorrin 6 + S-Adenosyl-L-homocysteine (R07773, EC 2.1.1.195). Catalysed by cobalt-precorrin-5B (C1)-methyltransferase: Bcenmc03_1649.
9. Cobalt-precorrin 6 => Cobalt-dihydro-precorrin 6. Cobalt-precorrin 6 + NADH + H+ <=> Cobalt-dihydro-precorrin 6 + NAD+ (R05812, EC 1.3.1.106). Catalysed by precorrin-6A/cobalt-precorrin-6A reductase: Bcenmc03_1650.
10. Cobalt-dihydro-precorrin 6 => Cobalt-precorrin 7. Cobalt-dihydro-precorrin 6 + S-Adenosyl-L-methionine <=> Cobalt-precorrin 7 + S-Adenosyl-L-homocysteine + CO2 (R07774, EC 2.1.1.196). Catalysed by precorrin-6B C5,15-methyltransferase / cobalt-precorrin-6B C5,C15-methyltransferase: Bcenmc03_1648.
11. Cobalt-precorrin 7 => Cobalt-precorrin 8. Cobalt-precorrin 7 + S-Adenosyl-L-methionine <=> Cobalt-precorrin 8 + S-Adenosyl-L-homocysteine (R07775, EC 2.1.1.289). Catalysed by precorrin-6B C5,15-methyltransferase / cobalt-precorrin-6B C5,C15-methyltransferase: Bcenmc03_1648.
12. Cobalt-precorrin 8 <=> Cobyrinate (R05814, EC 5.4.99.60). Catalysed by precorrin-8X/cobalt-precorrin-8 methylmutase: Bcenmc03_1646.
13. Cobyrinate => Cob(II)yrinate a,c diamide. Cobyrinate + 2 L-Glutamine + 2 ATP + 2 H2O <=> Cob(II)yrinate a,c diamide + 2 L-Glutamate + 2 ADP + 2 Orthophosphate (R05815, EC 6.3.5.11). Catalysed by cobyrinic acid a,c-diamide synthase: Bcenmc03_1625.

Cobalamin biosynthesis, aerobic, uroporphyrinogen III => precorrin 2 => cobyrinate a,c-diamide (module M00925, partly present)
1. Uroporphyrinogen III => Precorrin 2. Reaction R03194 (Bcenmc03_1628, Bcenmc03_2475, Bcenmc03_5795, Bcenmc03_2428), as in step 1 of module M00924.
2. Precorrin 2 => Precorrin 3A. S-Adenosyl-L-methionine + Precorrin 2 <=> S-Adenosyl-L-homocysteine + Precorrin 3A + H+ (R03948, EC 2.1.1.130). Catalysed by precorrin-2/cobalt-factor-2 C20-methyltransferase: Bcenmc03_1645.
3. Precorrin 3A => Precorrin 3B. Precorrin 3A + Oxygen + NADH + H+ <=> Precorrin 3B + NAD+ + H2O (R05217, EC 1.14.13.83). Catalysed by precorrin-3B synthase: Bcenmc03_1647.
4. Precorrin 3B => Precorrin 4. S-Adenosyl-L-methionine + Precorrin 3B <=> S-Adenosyl-L-homocysteine + Precorrin 4 (R05180, EC 2.1.1.131). Catalysed by cobalt-precorrin 5A hydrolase / cobalt-factor III methyltransferase / precorrin-3B C17-methyltransferase: Bcenmc03_1644.
5. Precorrin 4 => Precorrin 5. S-Adenosyl-L-methionine + Precorrin 4 <=> S-Adenosyl-L-homocysteine + Precorrin 5 (R05181, EC 2.1.1.133). Catalysed by precorrin-4/cobalt-precorrin-4 C11-methyltransferase: Bcenmc03_1651.
6. Precorrin 5 => Precorrin 6X. Reaction R05219. No gene is listed for this step.
7. Precorrin 6X => Precorrin 6Y. Precorrin 6Y + NADP+ <=> Precorrin 6X + NADPH + H+ (R05150, EC 1.3.1.54). Catalysed by precorrin-6A/cobalt-precorrin-6A reductase: Bcenmc03_1650.
8. Precorrin 6Y => Precorrin 8X. 2 S-Adenosyl-L-methionine + Precorrin 6Y <=> 2 S-Adenosyl-L-homocysteine + Precorrin 8X + CO2 (R05149, EC 2.1.1.132). Catalysed by precorrin-6B C5,15-methyltransferase / cobalt-precorrin-6B C5,C15-methyltransferase: Bcenmc03_1648.
9. Precorrin 8X <=> Hydrogenobyrinate (R05177, EC 5.4.99.61). Catalysed by precorrin-8X/cobalt-precorrin-8 methylmutase: Bcenmc03_1646.
10. Hydrogenobyrinate => Hydrogenobyrinate a,c diamide. Hydrogenobyrinate + 2 L-Glutamine + 2 ATP + 2 H2O <=> Hydrogenobyrinate a,c diamide + 2 Orthophosphate + 2 L-Glutamate + 2 ADP (R05224, EC 6.3.5.9). Catalysed by cobyrinic acid a,c-diamide synthase: Bcenmc03_1625.
11. Hydrogenobyrinate a,c diamide => Cob(II)yrinate a,c diamide. Hydrogenobyrinate a,c diamide + Cobalt ion + ATP + H2O <=> Cob(II)yrinate a,c diamide + Orthophosphate + ADP + H+ (R05227, EC 6.6.1.2). Catalysed by cobaltochelatase CobN: Bcenmc03_1631.

Pimeloyl-ACP biosynthesis, BioC-BioH pathway, malonyl-ACP => pimeloyl-ACP (module M00572, partly present)
1. Malonyl-[acyl-carrier protein] => Malonyl-[acp] methyl ester. S-Adenosyl-L-methionine + Malonyl-[acyl-carrier protein] <=> S-Adenosyl-L-homocysteine + Malonyl-[acp] methyl ester (R09543, EC 2.1.1.197). Catalysed by malonyl-CoA O-methyltransferase: Bcenmc03_2860.
2. Malonyl-[acp] methyl ester => 3-Ketoglutaryl-[acp] methyl ester. Malonyl-[acp] methyl ester + Malonyl-[acyl-carrier protein] <=> 3-Ketoglutaryl-[acp] methyl ester + CO2 + Acyl-carrier protein (R10115, EC 2.3.1.179). Catalysed by 3-oxoacyl-[acyl-carrier-protein] synthase II: Bcenmc03_1083.
3. 3-Ketoglutaryl-[acp] methyl ester => 3-Hydroxyglutaryl-[acp] methyl ester. 3-Ketoglutaryl-[acp] methyl ester + NADPH + H+ <=> 3-Hydroxyglutaryl-[acp] methyl ester + NADP+ (R10116, EC 1.1.1.100). Catalysed by 3-oxoacyl-[acyl-carrier protein] reductase: Bcenmc03_1081, Bcenmc03_1396, Bcenmc03_2315, Bcenmc03_2390, Bcenmc03_2423, Bcenmc03_2504, Bcenmc03_3909, Bcenmc03_5482, Bcenmc03_6424.
4. 3-Hydroxyglutaryl-[acp] methyl ester => Enoylglutaryl-[acp] methyl ester. 3-Hydroxyglutaryl-[acp] methyl ester <=> Enoylglutaryl-[acp] methyl ester + H2O (R10117, EC 4.2.1.59). Catalysed by 3-hydroxyacyl-[acyl-carrier-protein] dehydratase: Bcenmc03_2028.
5. Enoylglutaryl-[acp] methyl ester => Glutaryl-[acp] methyl ester. Enoylglutaryl-[acp] methyl ester + NADPH + H+ <=> Glutaryl-[acp] methyl ester + NADP+ (R10118, EC 1.3.1.10). Catalysed by enoyl-[acyl-carrier protein] reductase I: Bcenmc03_5417.
6. Glutaryl-[acp] methyl ester => 3-Ketopimeloyl-[acp] methyl ester. Glutaryl-[acp] methyl ester + Malonyl-[acyl-carrier protein] <=> 3-Ketopimeloyl-[acp] methyl ester + CO2 + Acyl-carrier protein (R10119, EC 2.3.1.179). Catalysed by 3-oxoacyl-[acyl-carrier-protein] synthase II: Bcenmc03_1083.
7. 3-Ketopimeloyl-[acp] methyl ester => 3-Hydroxypimeloyl-[acp] methyl ester. 3-Ketopimeloyl-[acp] methyl ester + NADPH + H+ <=> 3-Hydroxypimeloyl-[acp] methyl ester + NADP+ (R10120, EC 1.1.1.100). Catalysed by 3-oxoacyl-[acyl-carrier protein] reductase: Bcenmc03_1081, Bcenmc03_1396, Bcenmc03_2315, Bcenmc03_2390, Bcenmc03_2423, Bcenmc03_2504, Bcenmc03_3909, Bcenmc03_5482, Bcenmc03_6424.
8. 3-Hydroxypimeloyl-[acp] methyl ester => Enoylpimeloyl-[acp] methyl ester. 3-Hydroxypimeloyl-[acp] methyl ester <=> Enoylpimeloyl-[acp] methyl ester + H2O (R10121, EC 4.2.1.59). Catalysed by 3-hydroxyacyl-[acyl-carrier-protein] dehydratase: Bcenmc03_2028.
9. Enoylpimeloyl-[acp] methyl ester => Pimeloyl-[acyl-carrier protein] methyl ester. Enoylpimeloyl-[acp] methyl ester + NADPH + H+ <=> Pimeloyl-[acyl-carrier protein] methyl ester + NADP+ (R10122, EC 1.3.1.10). Catalysed by enoyl-[acyl-carrier protein] reductase I: Bcenmc03_5417.
10. Pimeloyl-[acyl-carrier protein] methyl ester => Pimeloyl-[acyl-carrier protein]. Reaction R09725. No gene is listed for this step.

NAD biosynthesis, tryptophan => quinolinate => NAD (module M00912, partly present)
1. L-Tryptophan => L-Formylkynurenine. L-Tryptophan + Oxygen <=> L-Formylkynurenine (R00678, EC 1.13.11.11). Catalysed by tryptophan 2,3-dioxygenase: Bcenmc03_2603.
2. L-Formylkynurenine => L-Kynurenine. L-Formylkynurenine + H2O <=> Formate + L-Kynurenine (R01959, EC 3.5.1.9). Catalysed by arylformamidase: Bcenmc03_1666; arylformamidase: Bcenmc03_2601.
3. L-Kynurenine => 3-Hydroxy-L-kynurenine. Reaction R01960. No gene is listed for this step.
4. 3-Hydroxy-L-kynurenine => 3-Hydroxyanthranilate. 3-Hydroxy-L-kynurenine + H2O <=> 3-Hydroxyanthranilate + L-Alanine (R02668, EC 3.7.1.3). Catalysed by kynureninase: Bcenmc03_2602.
5. 3-Hydroxyanthranilate => 2-Amino-3-carboxymuconate semialdehyde. Reaction R02665. No gene is listed for this step.
6. 2-Amino-3-carboxymuconate semialdehyde => Quinolinate. Quinolinate + H2O <=> 2-Amino-3-carboxymuconate semialdehyde (R04293). Non-enzymatic.
7. Quinolinate => Nicotinate D-ribonucleotide. Reaction R03348 (Bcenmc03_2530), as in step 3 of module M00115.
8. Nicotinate D-ribonucleotide => Deamino-NAD+. Reaction R03005 (Bcenmc03_2320), as in step 4 of module M00115.
9. Deamino-NAD+ => NAD+. Reaction R00189 (Bcenmc03_4990), as in step 5 of module M00115. Alternatively: Reaction R00257 (Bcenmc03_2416), as in step 5 of module M00115.

De novo pyrimidine biosynthesis, glutamine (+ PRPP) => UMP (module M00051, partly present)
1. L-Glutamine => Carbamoyl phosphate. 2 ATP + L-Glutamine + HCO3- + H2O <=> 2 ADP + Orthophosphate + L-Glutamate + Carbamoyl phosphate (R00575, EC 6.3.5.5). Catalysed by carbamoyl-phosphate synthase large subunit: Bcenmc03_1263; carbamoyl-phosphate synthase small subunit: Bcenmc03_1261.
2. Carbamoyl phosphate => N-Carbamoyl-L-aspartate. Carbamoyl phosphate + L-Aspartate <=> Orthophosphate + N-Carbamoyl-L-aspartate (R01397, EC 2.1.3.2). Catalysed by aspartate carbamoyltransferase catalytic subunit: Bcenmc03_0838, Bcenmc03_5476.
3. N-Carbamoyl-L-aspartate => (S)-Dihydroorotate. (S)-Dihydroorotate + H2O <=> N-Carbamoyl-L-aspartate (R01993, EC 3.5.2.3). Catalysed by dihydroorotase: Bcenmc03_0642, Bcenmc03_0839, Bcenmc03_4940.
4. (S)-Dihydroorotate => Orotate. (S)-Dihydroorotate + Quinone <=> Orotate + Hydroquinone (R01868, EC 1.3.5.2). Catalysed by dihydroorotate dehydrogenase: Bcenmc03_1530.
5. Orotate + 5-Phospho-alpha-D-ribose 1-diphosphate => Orotidine 5'-phosphate. Orotidine 5'-phosphate + Diphosphate <=> Orotate + 5-Phospho-alpha-D-ribose 1-diphosphate (R01870, EC 2.4.2.10). Catalysed by orotate phosphoribosyltransferase: Bcenmc03_0297.
6. Orotidine 5'-phosphate => UMP. Orotidine 5'-phosphate <=> UMP + CO2 (R00965, EC 4.1.1.23). Catalysed by orotidine-5'-phosphate decarboxylase: Bcenmc03_0594.

Thiamine biosynthesis, prokaryotes, AIR (+ DXP/glycine) => TMP/TPP (module M00895, partly present)
1. Sulfur-carrier protein => Adenylyl-[sulfur-carrier protein]. Reaction R07459. No gene is listed for this step.
2. Adenylyl-[sulfur-carrier protein] => Thiocarboxy-[sulfur-carrier protein]. Reaction R07461. No gene is listed for this step.
3. New starting compound: Glycine => Iminoglycine. Glycine + Oxygen <=> Iminoglycine + Hydrogen peroxide (R07463, EC 1.4.3.19). Catalysed by glycine oxidase: Bcenmc03_0389.
4. 1-Deoxy-D-xylulose 5-phosphate + Iminoglycine + Thiocarboxy-[sulfur-carrier protein] => 2-[(2R,5Z)-2-Carboxy-4-methylthiazol-5(2H)-ylidene]ethyl phosphate. 1-Deoxy-D-xylulose 5-phosphate + Iminoglycine + Thiocarboxy-[sulfur-carrier protein] <=> 2-[(2R,5Z)-2-Carboxy-4-methylthiazol-5(2H)-ylidene]ethyl phosphate + Sulfur-carrier protein + 2 H2O (R10247, EC 2.8.1.10). Catalysed by thiazole synthase: Bcenmc03_0391.
5. 2-[(2R,5Z)-2-Carboxy-4-methylthiazol-5(2H)-ylidene]ethyl phosphate => 2-(2-Carboxy-4-methylthiazol-5-yl)ethyl phosphate. Reaction R09977. No gene is listed for this step.
6. New starting compound: Aminoimidazole ribotide => 4-Amino-2-methyl-5-(phosphooxymethyl)pyrimidine. Aminoimidazole ribotide + S-Adenosyl-L-methionine <=> 4-Amino-2-methyl-5-(phosphooxymethyl)pyrimidine + 5'-Deoxyadenosine + L-Methionine + Formate + CO (R03472, EC 4.1.99.17). Catalysed by phosphomethylpyrimidine synthase: Bcenmc03_1195.
7. 4-Amino-2-methyl-5-(phosphooxymethyl)pyrimidine => 4-Amino-5-hydroxymethyl-2-methylpyrimidine diphosphate. ATP + 4-Amino-2-methyl-5-(phosphooxymethyl)pyrimidine <=> ADP + 4-Amino-5-hydroxymethyl-2-methylpyrimidine diphosphate (R04509, EC 2.7.4.7). Catalysed by hydroxymethylpyrimidine/phosphomethylpyrimidine kinase: Bcenmc03_0832, Bcenmc03_2060.
8. 4-Amino-5-hydroxymethyl-2-methylpyrimidine diphosphate + 2-(2-Carboxy-4-methylthiazol-5-yl)ethyl phosphate => Thiamin monophosphate. 4-Amino-5-hydroxymethyl-2-methylpyrimidine diphosphate + 2-(2-Carboxy-4-methylthiazol-5-yl)ethyl phosphate <=> Thiamin monophosphate + Diphosphate + CO2 (R10712, EC 2.5.1.3). Catalysed by thiamine-phosphate pyrophosphorylase: Bcenmc03_0392.
9. Thiamin monophosphate => Thiamin diphosphate. ATP + Thiamin monophosphate <=> ADP + Thiamin diphosphate (R00617, EC 2.7.4.16). Catalysed by thiamine-monophosphate kinase: Bcenmc03_0598.

Pyridoxal phosphate biosynthesis, erythrose-4P => pyridoxal-P (module M00124, partly present)
1. D-Erythrose 4-phosphate <=> 4-Phospho-D-erythronate. Reaction R01825. No gene is listed for this step.
2. 4-Phospho-D-erythronate <=> 2-Oxo-3-hydroxy-4-phosphobutanoate. Reaction R04210. No gene is listed for this step.
3. 2-Oxo-3-hydroxy-4-phosphobutanoate <=> O-Phospho-4-hydroxy-L-threonine. O-Phospho-4-hydroxy-L-threonine + 2-Oxoglutarate <=> 2-Oxo-3-hydroxy-4-phosphobutanoate + L-Glutamate (R05085, EC 2.6.1.52). Catalysed by phosphoserine aminotransferase: Bcenmc03_1001.
4. O-Phospho-4-hydroxy-L-threonine => 2-Amino-3-oxo-4-phosphonooxybutyrate. O-Phospho-4-hydroxy-L-threonine + NAD+ <=> 2-Amino-3-oxo-4-phosphonooxybutyrate + NADH + H+ (R05681, EC 1.1.1.262). Catalysed by 4-hydroxythreonine-4-phosphate dehydrogenase: Bcenmc03_2736, Bcenmc03_4373.
5. 2-Amino-3-oxo-4-phosphonooxybutyrate => 3-Amino-2-oxopropyl phosphate. 2-Amino-3-oxo-4-phosphonooxybutyrate <=> 3-Amino-2-oxopropyl phosphate + CO2 (R07406, EC 1.1.1.262). Catalysed by 4-hydroxythreonine-4-phosphate dehydrogenase: Bcenmc03_2736, Bcenmc03_4373.
6. 3-Amino-2-oxopropyl phosphate => Pyridoxine phosphate. 3-Amino-2-oxopropyl phosphate + 1-Deoxy-D-xylulose 5-phosphate <=> Pyridoxine phosphate + Orthophosphate + 2 H2O (R05838, EC 2.6.99.2). Catalysed by pyridoxine 5-phosphate synthase: Bcenmc03_1095.
7. Pyridoxine phosphate => Pyridoxal phosphate. Pyridoxine phosphate + Oxygen <=> Hydrogen peroxide + Pyridoxal phosphate (R00278, EC 1.4.3.5). Catalysed by pyridoxamine 5'-phosphate oxidase: Bcenmc03_2592, Bcenmc03_4018.

C1-unit interconversion, prokaryotes (module M00140, partly present)
1. Tetrahydrofolate => 5,10-Methylenetetrahydrofolate. 5,10-Methylenetetrahydrofolate + Glycine + H2O <=> Tetrahydrofolate + L-Serine (R00945, EC 2.1.2.1). Catalysed by glycine hydroxymethyltransferase: Bcenmc03_0775, Bcenmc03_5200.
2. 5,10-Methylenetetrahydrofolate <=> 5,10-Methenyltetrahydrofolate. 5,10-Methylenetetrahydrofolate + NADP+ <=> 5,10-Methenyltetrahydrofolate + NADPH (R01220, EC 1.5.1.5). Catalysed by methylenetetrahydrofolate dehydrogenase (NADP+) / methenyltetrahydrofolate cyclohydrolase: Bcenmc03_2158.
3. 5,10-Methenyltetrahydrofolate <=> 10-Formyltetrahydrofolate. 5,10-Methenyltetrahydrofolate + H2O <=> 10-Formyltetrahydrofolate + H+ (R01655, EC 3.5.4.9). Catalysed by methylenetetrahydrofolate dehydrogenase (NADP+) / methenyltetrahydrofolate cyclohydrolase: Bcenmc03_2158.
4. 10-Formyltetrahydrofolate => Tetrahydrofolate. Reaction R00943. No gene is listed for this step.

Molybdenum cofactor biosynthesis, GTP => molybdenum cofactor (module M00880, partly present)
1. GTP => (8S)-3',8-Cyclo-7,8-dihydroguanosine 5'-triphosphate. Reaction R09394. No gene is listed for this step.
2. (8S)-3',8-Cyclo-7,8-dihydroguanosine 5'-triphosphate => Precursor Z. Reaction R11372. No gene is listed for this step.
3. Precursor Z => Molybdopterin. Precursor Z + 2 Thiocarboxy-[sulfur-carrier protein] <=> Molybdopterin + 2 Sulfur-carrier protein (R09395, EC 2.8.1.12). Catalysed by molybdopterin synthase catalytic subunit: Bcenmc03_1874, Bcenmc03_7062.
4. Molybdopterin => Adenylated molybdopterin. ATP + Molybdopterin <=> Diphosphate + Adenylated molybdopterin (R09726, EC 2.7.7.75). Catalysed by molybdopterin adenylyltransferase: Bcenmc03_1038.
5. Adenylated molybdopterin => Molybdoenzyme molybdenum cofactor. Adenylated molybdopterin + Molybdate <=> Molybdoenzyme molybdenum cofactor + AMP + H2O (R09735, EC 2.10.1.1). Catalysed by molybdopterin molybdotransferase: Bcenmc03_1066, Bcenmc03_1876, Bcenmc03_4042, Bcenmc03_7064.

Further reactions
- Demethylmenaquinol => Menaquinol. Demethylmenaquinol + S-Adenosyl-L-methionine <=> Menaquinol + S-Adenosyl-L-homocysteine (R09736, EC 2.1.1.163). Catalysed by demethylmenaquinone methyltransferase / 2-methoxy-6-polyprenyl-1,4-benzoquinol methylase: Bcenmc03_2759.
- Coproporphyrin III => Fe-coproporphyrin III. Fe-coproporphyrin III + 2 H+ <=> Coproporphyrin III + Fe2+ (R11329, EC 4.99.1.9). Catalysed by protoporphyrin/coproporphyrin ferrochelatase: Bcenmc03_0716.
- D-Glucose 1-phosphate => UDP-glucose. UTP + D-Glucose 1-phosphate <=> Diphosphate + UDP-glucose (R00289, EC 2.7.7.9). Catalysed by UTP--glucose-1-phosphate uridylyltransferase: Bcenmc03_1418, Bcenmc03_3552.
- UDP-glucose => UDP-glucuronate. UDP-glucose + H2O + 2 NAD+ <=> UDP-glucuronate + 2 NADH + 2 H+ (R00286, EC 1.1.1.22). Catalysed by UDPglucose 6-dehydrogenase: Bcenmc03_1010, Bcenmc03_3703.
- L-Gulonate => L-Gulono-1,4-lactone. L-Gulono-1,4-lactone + H2O <=> L-Gulonate (R02933, EC 3.1.1.17). Catalysed by gluconolactonase: Bcenmc03_4874.
- 3-Aminopropanal => beta-Alanine. 3-Aminopropanal + NAD+ + H2O <=> beta-Alanine + NADH + H+ (R00904, EC 1.2.1.3). Catalysed by aldehyde dehydrogenase (NAD+): Bcenmc03_1771, Bcenmc03_2422, Bcenmc03_4086, Bcenmc03_5649, Bcenmc03_6269, Bcenmc03_6577.
- 8-Amino-7-(carboxyamino)nonanoate => Dethiobiotin. 8-Amino-7-(carboxyamino)nonanoate + ATP <=> Dethiobiotin + ADP + Orthophosphate (R12934, EC 6.3.3.3). Catalysed by dethiobiotin synthetase: Bcenmc03_2948.
- Chorismate => 4-Amino-4-deoxychorismate. Chorismate + L-Glutamine <=> 4-Amino-4-deoxychorismate + L-Glutamate (R01716, EC 2.6.1.85). Catalysed by para-aminobenzoate synthetase / 4-amino-4-deoxychorismate lyase: Bcenmc03_0723.
- 4-Amino-4-deoxychorismate => 4-Aminobenzoate. 4-Amino-4-deoxychorismate <=> 4-Aminobenzoate + Pyruvate (R05553, EC 4.1.3.38). Catalysed by para-aminobenzoate synthetase / 4-amino-4-deoxychorismate lyase: Bcenmc03_0723.
- Phylloquinone => Phylloquinol. Phylloquinone + NADH + H+ <=> Phylloquinol + NAD+ (R03816, EC 1.6.5.2). Catalysed by NAD(P)H dehydrogenase (quinone): Bcenmc03_3756; NAD(P)H dehydrogenase (quinone): Bcenmc03_0295, Bcenmc03_1433, Bcenmc03_6542, Bcenmc03_6613; NAD(P)H dehydrogenase (quinone): Bcenmc03_4317, Bcenmc03_6230.
- Heme => Heme O. Heme + H2O + trans,trans-Farnesyl diphosphate <=> Heme O + Diphosphate (R07411, EC 2.5.1.141). Catalysed by heme o synthase: Bcenmc03_2848.
- Heme O => Heme A. Heme O + H2O + 2 Acceptor <=> Heme A + 2 Reduced acceptor (R07412, EC 1.17.99.9). Catalysed by heme a synthase: Bcenmc03_2849.
- GTP => 7,8-Dihydroneopterin 3'-triphosphate. GTP + H2O <=> 7,8-Dihydroneopterin 3'-triphosphate + Formate (R00424, EC 3.5.4.16). Catalysed by GTP cyclohydrolase IA: Bcenmc03_4480, Bcenmc03_6827; GTP cyclohydrolase IB: Bcenmc03_3647, Bcenmc03_4937.
- 7,8-Dihydroneopterin 3'-triphosphate => 6-Pyruvoyltetrahydropterin. 7,8-Dihydroneopterin 3'-triphosphate <=> 6-Pyruvoyltetrahydropterin + Triphosphate (R04286, EC 4.2.3.12). Catalysed by 6-pyruvoyltetrahydropterin/6-carboxytetrahydropterin synthase: Bcenmc03_3133, Bcenmc03_4938.
- 4-Methyl-5-(2-phosphooxyethyl)thiazole + 4-Amino-5-hydroxymethyl-2-methylpyrimidine diphosphate => Thiamin monophosphate. 4-Amino-5-hydroxymethyl-2-methylpyrimidine diphosphate + 4-Methyl-5-(2-phosphooxyethyl)thiazole <=> Diphosphate + Thiamin monophosphate (R03223, EC 2.5.1.3). Catalysed by thiamine-phosphate pyrophosphorylase: Bcenmc03_0392.
- Menaquinone => Menaquinol. Menaquinone + H+ + NADH <=> Menaquinol + NAD+ (R02964, EC 1.6.5.2). Catalysed by NAD(P)H dehydrogenase (quinone): Bcenmc03_3756; NAD(P)H dehydrogenase (quinone): Bcenmc03_0295, Bcenmc03_1433, Bcenmc03_6542, Bcenmc03_6613; NAD(P)H dehydrogenase (quinone): Bcenmc03_4317, Bcenmc03_6230.
- NAD+ => NADP+. ATP + NAD+ <=> ADP + NADP+ (R00104, EC 2.7.1.23). Catalysed by NAD+ kinase: Bcenmc03_0714.
- Dihydrofolate <=> Folate. Dihydrofolate + NAD+ <=> Folate + NADH + H+ (R02235, EC 1.5.1.3). Catalysed by dihydrofolate reductase: Bcenmc03_1041.
- Folate => Tetrahydrofolate. Tetrahydrofolate + 2 NAD+ <=> Folate + 2 NADH + 2 H+ (R00937, EC 1.5.1.3). Catalysed by dihydrofolate reductase: Bcenmc03_1041.
- Tetrahydrofolate <=> THF-L-glutamate. ATP + Tetrahydrofolate + L-Glutamate <=> ADP + Orthophosphate + THF-L-glutamate (R00942, EC 6.3.2.17). Catalysed by dihydrofolate synthase / folylpolyglutamate synthase: Bcenmc03_3566.
- Folate => Tetrahydrofolate. Tetrahydrofolate + 2 NADP+ <=> Folate + 2 NADPH + 2 H+ (R00940, EC 1.5.1.3). Catalysed by dihydrofolate reductase: Bcenmc03_1041.
- Dihydrofolate <=> Folate. Dihydrofolate + NADP+ <=> Folate + NADPH + H+ (R02236, EC 1.5.1.3). Catalysed by dihydrofolate reductase: Bcenmc03_1041.
- 4-Amino-5-hydroxymethyl-2-methylpyrimidine => 4-Amino-2-methyl-5-(phosphooxymethyl)pyrimidine. ATP + 4-Amino-5-hydroxymethyl-2-methylpyrimidine <=> ADP + 4-Amino-2-methyl-5-(phosphooxymethyl)pyrimidine (R03471, EC 2.7.1.49). Catalysed by hydroxymethylpyrimidine/phosphomethylpyrimidine kinase: Bcenmc03_0832, Bcenmc03_2060.
- Enzyme N6-(dihydrolipoyl)lysine <=> Enzyme N6-(lipoyl)lysine. Enzyme N6-(dihydrolipoyl)lysine + NAD+ <=> Enzyme N6-(lipoyl)lysine + NADH + H+ (R07618, EC 1.8.1.4). Catalysed by dihydrolipoyl dehydrogenase: Bcenmc03_1219, Bcenmc03_1486, Bcenmc03_2153.
- Pyridoxal <=> Pyridoxal phosphate. ATP + Pyridoxal <=> ADP + Pyridoxal phosphate (R00174, EC 2.7.1.35). Catalysed by pyridoxine kinase: Bcenmc03_1143.
- L-Methionine => S-Adenosyl-L-methionine. Orthophosphate + Diphosphate + S-Adenosyl-L-methionine <=> ATP + L-Methionine + H2O (R00177, EC 2.5.1.6). Catalysed by S-adenosylmethionine synthetase: Bcenmc03_3099.
- Nicotinamide => Nicotinate. Nicotinamide + H2O <=> Nicotinate + Ammonia (R01268, EC 3.5.1.19). Catalysed by nicotinamidase/pyrazinamidase: Bcenmc03_1928.
- Nicotinate => Nicotinate D-ribonucleotide. Nicotinate D-ribonucleotide + Diphosphate + ADP + Orthophosphate <=> Nicotinate + 5-Phospho-alpha-D-ribose 1-diphosphate + ATP + H2O + H+ (R01724, EC 6.3.4.21). Catalysed by nicotinate phosphoribosyltransferase: Bcenmc03_1059.
- Cob(I)alamin => Cobamide coenzyme. ATP + Cob(I)alamin <=> Triphosphate + Cobamide coenzyme (R01492, EC 2.5.1.17). Catalysed by cob(I)alamin adenosyltransferase: Bcenmc03_0704; cob(I)alamin adenosyltransferase: Bcenmc03_1626.
- Pyridoxine <=> Pyridoxine phosphate. ATP + Pyridoxine <=> ADP + Pyridoxine phosphate (R01909, EC 2.7.1.35). Catalysed by pyridoxine kinase: Bcenmc03_1143.
- 3-(4-Hydroxyphenyl)pyruvate => Homogentisate. 3-(4-Hydroxyphenyl)pyruvate + Oxygen <=> Homogentisate + CO2 (R02521, EC 1.13.11.27). Catalysed by 4-hydroxyphenylpyruvate dioxygenase: Bcenmc03_0301, Bcenmc03_5960.
- L-Cysteine => [Enzyme]-S-sulfanylcysteine. [Enzyme]-cysteine + L-Cysteine <=> [Enzyme]-S-sulfanylcysteine + L-Alanine (R07460, EC 2.8.1.7). Catalysed by cysteine desulfurase: Bcenmc03_2143, Bcenmc03_3823, Bcenmc03_4091.
- Reduced FMN => Dimethylbenzimidazole. Reduced FMN + Oxygen <=> Dimethylbenzimidazole + D-Erythrose 4-phosphate + H2O (R09083, EC 1.13.11.79). Catalysed by 5,6-dimethylbenzimidazole synthase: Bcenmc03_0794.
- 7,8-Dihydrobiopterin => Tetrahydrobiopterin. Tetrahydrobiopterin + NADP+ <=> 7,8-Dihydrobiopterin + NADPH + H+ (R11765, EC 1.5.1.3). Catalysed by dihydrofolate reductase: Bcenmc03_1041.
- THF-polyglutamate <=> THF-polyglutamate. ATP + THF-polyglutamate(n) + L-Glutamate <=> ADP + Orthophosphate + THF-polyglutamate(n+1) (R04241, EC 6.3.2.17). Catalysed by dihydrofolate synthase / folylpolyglutamate synthase: Bcenmc03_3566.

Modules complete in this genome
- Riboflavin biosynthesis, plants and bacteria, GTP => riboflavin/FMN/FAD (M00125)
- Tetrahydrofolate biosynthesis, GTP => THF (M00126)
- Adenine ribonucleotide biosynthesis, IMP => ADP,ATP (M00049)
- Pyrimidine ribonucleotide biosynthesis, UMP => UDP/UTP,CDP/CTP (M00052)
- NAD biosynthesis, aspartate => quinolinate => NAD (M00115)
- Ubiquinone biosynthesis, prokaryotes, chorismate (+ polyprenyl-PP) => ubiquinol (M00117)
- Glutathione biosynthesis, glutamate => glutathione (M00118)
- Pantothenate biosynthesis, valine/L-aspartate => pantothenate (M00119)
- Coenzyme A biosynthesis, pantothenate => CoA (M00120)
- Heme biosynthesis, plants and bacteria, glutamate => heme (M00121)
- Cobalamin biosynthesis, cobyrinate a,c-diamide => cobalamin (M00122)
- Biotin biosynthesis, pimeloyl-ACP/CoA => biotin (M00123)
- Lipoic acid biosynthesis, plants and bacteria, octanoyl-ACP => dihydrolipoyl-E2/H (M00881)
